A KEGG organism pathway
Organism: Lactococcus lactis subsp. lactis KF147 (Prokaryotes > Bacteria > Bacilli > Lactococcus)
Genes are placed on KEGG's reference pathway by orthology. The organism may not use every step.

Reaction sequence 1 (genes listed for only part of it)
Step 1: D-Glucose 1-phosphate => UDP-glucose. UTP + D-Glucose 1-phosphate <=> Diphosphate + UDP-glucose (R00289, EC 2.7.7.9). Catalysed by UTP--glucose-1-phosphate uridylyltransferase: hasC (LLKF_1430).
Step 2: UDP-glucose => Amylose. Reaction R00292. No gene is listed for this step.
Step 3: From the substrate of step 1: D-Glucose 1-phosphate => ADP-glucose. ATP + D-Glucose 1-phosphate <=> Diphosphate + ADP-glucose (R00948, EC 2.7.7.27). Catalysed by glucose-1-phosphate adenylyltransferase: glgC (LLKF_0715), glgD (LLKF_0716).
Step 4: ADP-glucose => Amylose. ADP-glucose + Amylose <=> ADP + Amylose (R02421, EC 2.4.1.21). Catalysed by starch synthase: glgA (LLKF_0717).
Step 5: Amylose <=> Starch (R02110, EC 2.4.1.18). Catalysed by 1,4-alpha-glucan branching enzyme: glgB (LLKF_0125).

Further reactions
Starch => D-Glucose 1-phosphate. Starch + Orthophosphate <=> Amylose + D-Glucose 1-phosphate (R02111, EC 2.4.1.1). Catalysed by glycogen phosphorylase: glgP (LLKF_0718); 4-alpha-glucanotransferase: ygjD (LLKF_0714).
D-Glucose => D-Glucose 6-phosphate. ATP + D-Glucose <=> ADP + D-Glucose 6-phosphate (R00299, EC 2.7.1.2). Catalysed by glucokinase: glk (LLKF_2211).
beta-D-Glucose 1-phosphate <=> D-Glucose 6-phosphate (R11310, EC 5.4.2.6). Catalysed by beta-phosphoglucomutase: pgmB (LLKF_0482).
D-Glucose 6-phosphate <=> D-Fructose 6-phosphate (R00771, EC 5.3.1.9). Catalysed by glucose-6-phosphate isomerase: pgi (LLKF_2414).
alpha,alpha-Trehalose => alpha,alpha'-Trehalose 6-phosphate. alpha,alpha-Trehalose + Protein N(pi)-phospho-L-histidine <=> alpha,alpha'-Trehalose 6-phosphate + Protein histidine (R02780, EC 2.7.1.201). Catalysed by sugar PTS system EIIA component: yedE (LLKF_0479).
Cellobiose => 6-Phospho-beta-D-glucosyl-(1,4)-D-glucose. Protein N(pi)-phospho-L-histidine + Cellobiose <=> Protein histidine + 6-Phospho-beta-D-glucosyl-(1,4)-D-glucose (R11172, EC 2.7.1.205). Catalysed by cellobiose PTS system EIIA component: ptcA (LLKF_0466); cellobiose PTS system EIIB component: ptcB (LLKF_0465); cellobiose PTS system EIIC component: ptcC (LLKF_0468), celB (LLKF_0167), yidB (LLKF_0836).
6-Phospho-beta-D-glucosyl-(1,4)-D-glucose => D-Glucose 6-phosphate + D-Glucose. 6-Phospho-beta-D-glucosyl-(1,4)-D-glucose + H2O <=> D-Glucose + D-Glucose 6-phosphate (R00839, EC 3.2.1.86). Catalysed by 6-phospho-beta-glucosidase: bglA (LLKF_0469), pbg (LLKF_0673), pbg (LLKF_0676), pbg (LLKF_0837), bglH (LLKF_1563), ypcA (LLKF_1603), pbg (LLKF_1830), bglS (LLKF_0170), LLKF_1441.
Starch <=> Dextrin + Maltose (R02112, EC 3.2.1.1, 3.2.1.133). Catalysed by alpha-amylase: amyY (LLKF_1838), amyL (LLKF_1316); cyclomaltodextrinase / maltogenic alpha-amylase / neopullulanase: dexC (LLKF_1841).
Maltose => D-Glucose. Maltose + H2O <=> 2 D-Glucose (R00028, EC 3.2.1.20). Catalysed by alpha-glucosidase: agl (LLKF_1837).
Maltose => D-Glucose + beta-D-Glucose 1-phosphate. Maltose + Orthophosphate <=> D-Glucose + beta-D-Glucose 1-phosphate (R01555, EC 2.4.1.8). Catalysed by maltose phosphorylase: mapA (LLKF_1836).
Maltose => Maltose 6'-phosphate. Protein N(pi)-phospho-L-histidine + Maltose <=> Protein histidine + Maltose 6'-phosphate (R04111, EC 2.7.1.208). Catalysed by sugar PTS system EIIA component: yedE.
Maltose => D-Glucose + Amylose. Amylose + n D-Glucose <=> n Maltose (R05196, EC 2.4.1.25). Catalysed by 4-alpha-glucanotransferase: ygjD.
Cyclomaltodextrin => Maltodextrin. Cyclomaltodextrin + H2O <=> Maltodextrin (R03122, EC 3.2.1.54). Catalysed by cyclomaltodextrinase / maltogenic alpha-amylase / neopullulanase: dexC.
Maltodextrin => Maltose. Maltodextrin + H2O <=> Maltose (R11262, EC 3.2.1.1, 3.2.1.133). Catalysed by alpha-amylase: amyY, amyL; cyclomaltodextrinase / maltogenic alpha-amylase / neopullulanase: dexC.
Sucrose => D-Glucose + D-Fructose. Sucrose + H2O <=> D-Fructose + D-Glucose (R00801, EC 3.2.1.20, 3.2.1.26). Catalysed by alpha-glucosidase: agl; beta-fructofuranosidase: scrB (LLKF_0662).
D-Fructose => D-Fructose 6-phosphate. ATP + D-Fructose <=> ADP + D-Fructose 6-phosphate (R00760, EC 2.7.1.4). Catalysed by fructokinase: scrK (LLKF_0664), fruK (LLKF_1601).
Sucrose <=> D-Fructose + D-Glucose 1-phosphate. Sucrose + Orthophosphate <=> D-Fructose + D-Glucose 1-phosphate (R00803, EC 2.4.1.7). Catalysed by sucrose phosphorylase: sucP (LLKF_2259).
Sucrose => Sucrose 6-phosphate. Sucrose + Protein N(pi)-phospho-L-histidine <=> Sucrose 6-phosphate + Protein histidine (R00811, EC 2.7.1.211). Catalysed by sucrose PTS system EIIBCA or EIIBC component: yleDE (LLKF_1157), scrA (LLKF_0663).
Sucrose 6-phosphate => D-Fructose + D-Glucose 6-phosphate. Sucrose 6-phosphate + H2O <=> D-Fructose + D-Glucose 6-phosphate (R03921, EC 3.2.1.26). Catalysed by beta-fructofuranosidase: scrB.

The pathway described above: Starch and sucrose metabolism - Lactococcus lactis subsp. lactis KF147
KEGG pathway llk00500
Class: Metabolism > Carbohydrate metabolism

Modules complete in this genome
Glycogen biosynthesis, glucose-1P => glycogen/starch (M00854)
